MetaCyc:guanosine ribonucleotides de novo biosynthesis in Arabidopsis thaliana
Subsystem of Model Exported from COBRA Toolbox (emilpaulitz/PCM), a genome-scale metabolic model of Arabidopsis thaliana. It holds 3 reactions and 9 genes.

1. ATP:GMP phosphotransferase, EC 2.7.4.8
   Adenosine 5-triphosphate + GMP ⇌ Adenosine 5-diphosphate + Guanosine diphosphate + 2 H+, proton  (chloroplast)
   Genes: AT3G06200 [At3g06200]
   Note: Imported from aragem model, gpr from Uniprot

2. IMP:NAD+ oxidoreductase, EC 1.1.1.205
   H2O, water + NAD+ + H+, proton + Inosine 5-Monophosphate ⇌ NADH + Xanthosine 5'-phosphate  (chloroplast)
   Genes: GRMZM2G035042_T01.CDS
   Note: Evidence and GPR from Uniprot or BRENDA

3. xanthosine-5'-phosphate:L-glutamine amido-ligase (AMP-forming), EC 6.3.5.2
   H2O, water + Adenosine 5-triphosphate + Glutamine + Xanthosine 5'-phosphate → Diphosphate, Pyrophosphate + Adenosine 5-monophosphate + Glutamate + 2 H+, proton + GMP  (chloroplast)
   Genes: GRMZM2G029573_T02.CDS or GRMZM2G029573_T03.CDS or GRMZM2G029573_T04.CDS or GRMZM2G147450_T03.CDS or GRMZM2G147450_T01.CDS or GRMZM2G147450_T02.CDS or GRMZM2G029573_T01.CDS
   Note: Evidence and GPR from Uniprot or BRENDA

Genes: AT3G06200, GRMZM2G035042_T01.CDS, GRMZM2G029573_T02.CDS, GRMZM2G029573_T03.CDS, GRMZM2G029573_T04.CDS, GRMZM2G147450_T03.CDS, GRMZM2G147450_T01.CDS, GRMZM2G147450_T02.CDS, GRMZM2G029573_T01.CDS